Lreu_ra_te (Lactobacillus_reuteri_MM41A_GEM): Folate Metabolism
Organism: Model Exported from COBRA Toolbox
6 reactions and 4 genes.
The model file names no subsystems; reactions are grouped by the subsystem or pathway that their identifiers have in BiGG, VMH, KEGG or MetaCyc, so a group may be only a fragment of its pathway.

reaction | equation | compartment | EC | gene rule | PMID
formate tetrahydrofolate ligase | ATP(4-) + 5,6,7,8-Tetrahydrofolate + Formate → ADP + phosphate + 10-Formyltetrahydrofolate | cytosol | - | MBLCLPDI_00137 | -
methenyltetrahydrofolate cyclohydrolase | H2O + 5,10-Methenyltetrahydrofolate ⇌ H+ + 10-Formyltetrahydrofolate | cytosol | 1.5.1.15, 3.5.4.9 | MBLCLPDI_01316 | -
methylenetetrahydrofolate dehydrogenase NADP | NADP+ + 5,10-Methylenetetrahydrofolate ⇌ NADPH + 5,10-Methenyltetrahydrofolate | cytosol | 1.5.1.5 | MBLCLPDI_01316 | -
TetrahydrofolateL glutamate gamma ligase ADP forming | L-Glutamate + ATP(4-) + 5,6,7,8-Tetrahydrofolate ⇌ H+ + ADP + phosphate + Tetrahydrofolyl-[Glu](2) | cytosol | 6.3.2.17 | MBLCLPDI_00560 | -
Formate-tetrahydrofolate ligase | ATP + Formate + 5,6,7,8-Tetrahydrofolate → 10-Formyltetrahydrofolate + ADP + Phosphate | cytosol | 6.3.4.3 | MBLCLPDI_00137 | -
Tetrahydrofolate aminomethyltransferase | H2O + 5,10-Methenyltetrahydrofolate → H+ + 5-Formyltetrahydrofolate | cytosol | 2.1.2.10 | MBLCLPDI_00504 | -

Genes: MBLCLPDI_00137, MBLCLPDI_01316, MBLCLPDI_00560, MBLCLPDI_00504